A KEGG organism pathway
Organism: Pseudomonas sp. KU43P (Prokaryotes > Bacteria > other Gammaproteobacteria > Pseudomonas)
Projected from a reference pathway through KEGG orthologs, so not all of it need apply to this organism.
Only part of this genome's gene assignments is listed here. (part 2 of 6)

Reaction sequence 10 (genes listed for only part of it):
6) 2-Polyprenyl-6-methoxyphenol <=> 2-Methoxy-6-all-trans-polyprenyl-1,4-benzoquinol. 2-Polyprenyl-6-methoxyphenol + Oxygen <=> 2-Methoxy-6-all-trans-polyprenyl-1,4-benzoquinol + H2O (R12658, EC 1.14.13.-). Catalysed by 2-octaprenyl-6-methoxyphenol hydroxylase: ubiH (KU43P_01800).
7) 2-Methoxy-6-all-trans-polyprenyl-1,4-benzoquinol <=> 5-Methoxy-2-methyl-3-(all-trans-polyprenyl)benzene-1,4-diol. S-Adenosyl-L-methionine + 2-Methoxy-6-all-trans-polyprenyl-1,4-benzoquinol <=> S-Adenosyl-L-homocysteine + 5-Methoxy-2-methyl-3-(all-trans-polyprenyl)benzene-1,4-diol (R09737, EC 2.1.1.201). Catalysed by demethylmenaquinone methyltransferase / 2-methoxy-6-polyprenyl-1,4-benzoquinol methylase: ubiE (KU43P_03940).
8) 5-Methoxy-2-methyl-3-(all-trans-polyprenyl)benzene-1,4-diol <=> 3-Demethylubiquinol. Reaction R12067.
9) 3-Demethylubiquinol <=> Ubiquinol. S-Adenosyl-L-methionine + 3-Demethylubiquinol <=> S-Adenosyl-L-homocysteine + Ubiquinol (R12657, EC 2.1.1.64). Catalysed by 2-polyprenyl-6-hydroxyphenyl methylase / 3-demethylubiquinone-9 3-methyltransferase: ubiG.

Reaction sequence 11:
1) Benzoate <=> (1R,6S)-1,6-Dihydroxycyclohexa-2,4-diene-1-carboxylate. Benzoate + NADH + H+ + Oxygen <=> (1R,6S)-1,6-Dihydroxycyclohexa-2,4-diene-1-carboxylate + NAD+ (R05621, EC 1.14.12.10). Catalysed by benzoate/toluate 1,2-dioxygenase subunit alpha: xylX (KU43P_26710); benzoate/toluate 1,2-dioxygenase subunit beta: xylY (KU43P_26700); benzoate/toluate 1,2-dioxygenase reductase component: xylZ (KU43P_26690).
2) (1R,6S)-1,6-Dihydroxycyclohexa-2,4-diene-1-carboxylate <=> Catechol. (1R,6S)-1,6-Dihydroxycyclohexa-2,4-diene-1-carboxylate + NAD+ <=> Catechol + NADH + CO2 + H+ (R00813, EC 1.3.1.25). Catalysed by dihydroxycyclohexadiene carboxylate dehydrogenase: xylL (KU43P_26680).
3) New starting compound: Toluate <=> cis-1,2-Dihydroxy-4-methylcyclohexa-3,5-diene-1-carboxylate. Toluate + Oxygen + NADH + H+ <=> cis-1,2-Dihydroxy-4-methylcyclohexa-3,5-diene-1-carboxylate + NAD+ (R05290, EC 1.14.12.-). Catalysed by benzoate/toluate 1,2-dioxygenase subunit alpha: xylX; benzoate/toluate 1,2-dioxygenase subunit beta: xylY; benzoate/toluate 1,2-dioxygenase reductase component: xylZ.
4) cis-1,2-Dihydroxy-4-methylcyclohexa-3,5-diene-1-carboxylate <=> 4-Methylcatechol. cis-1,2-Dihydroxy-4-methylcyclohexa-3,5-diene-1-carboxylate + NAD+ <=> 4-Methylcatechol + CO2 + NADH + H+ (R05292, EC 1.3.1.67). Catalysed by dihydroxycyclohexadiene carboxylate dehydrogenase: xylL.
5) New starting compound: o-Toluate <=> 1,2-Dihydroxy-6-methylcyclohexa-3,5-dienecarboxylate. o-Toluate + Oxygen + NADH + H+ <=> 1,2-Dihydroxy-6-methylcyclohexa-3,5-dienecarboxylate + NAD+ (R05428, EC 1.14.12.-). Catalysed by benzoate/toluate 1,2-dioxygenase subunit alpha: xylX; benzoate/toluate 1,2-dioxygenase subunit beta: xylY; benzoate/toluate 1,2-dioxygenase reductase component: xylZ.
6) 1,2-Dihydroxy-6-methylcyclohexa-3,5-dienecarboxylate <=> 2,3-Dihydroxytoluene. 1,2-Dihydroxy-6-methylcyclohexa-3,5-dienecarboxylate + NAD+ <=> 2,3-Dihydroxytoluene + NADH + CO2 + H+ (R05314, EC 1.3.1.68). Catalysed by dihydroxycyclohexadiene carboxylate dehydrogenase: xylL.
7) New starting compound: m-Methylbenzoate <=> 1,6-Dihydroxy-5-methylcyclohexa-2,4-dienecarboxylate. m-Methylbenzoate + NADH + Oxygen + H+ <=> 1,6-Dihydroxy-5-methylcyclohexa-2,4-dienecarboxylate + NAD+ (R05665, EC 1.14.12.-). Catalysed by benzoate/toluate 1,2-dioxygenase subunit alpha: xylX; benzoate/toluate 1,2-dioxygenase subunit beta: xylY; benzoate/toluate 1,2-dioxygenase reductase component: xylZ.
8) 1,6-Dihydroxy-5-methylcyclohexa-2,4-dienecarboxylate <=> 2,3-Dihydroxytoluene. 1,6-Dihydroxy-5-methylcyclohexa-2,4-dienecarboxylate + NAD+ <=> 2,3-Dihydroxytoluene + CO2 + NADH + H+ (R05309, EC 1.3.1.-). Catalysed by dihydroxycyclohexadiene carboxylate dehydrogenase: xylL.

Reaction sequence 12:
1) L-Glutamyl-tRNA(Glu) <=> (S)-4-Amino-5-oxopentanoate. Reaction R04109 (hemA), as in step 2 of reaction sequence 4.
2) (S)-4-Amino-5-oxopentanoate <=> 5-Aminolevulinate. Reaction R02272 (hemL), as in step 3 of reaction sequence 4.
3) 5-Aminolevulinate <=> Porphobilinogen. Reaction R00036 (hemB), as in step 4 of reaction sequence 4.
4) Porphobilinogen <=> Hydroxymethylbilane. Reaction R00084 (hemC), as in step 5 of reaction sequence 4.
5) Hydroxymethylbilane <=> Uroporphyrinogen III. Reaction R03165 (hemD), as in step 6 of reaction sequence 4.
6) Uroporphyrinogen III <=> Precorrin 2. 2 S-Adenosyl-L-methionine + Uroporphyrinogen III <=> 2 S-Adenosyl-L-homocysteine + Precorrin 2 (R03194, EC 2.1.1.107). Catalysed by uroporphyrin-III C-methyltransferase / precorrin-2 dehydrogenase / sirohydrochlorin ferrochelatase: cysG (KU43P_34890).
7) Precorrin 2 <=> Sirohydrochlorin. Precorrin 2 + NAD+ <=> Sirohydrochlorin + NADH + H+ (R03947, EC 1.3.1.76). Catalysed by uroporphyrin-III C-methyltransferase / precorrin-2 dehydrogenase / sirohydrochlorin ferrochelatase: cysG.
8) Sirohydrochlorin <=> Siroheme. Siroheme + 2 H+ <=> Fe2+ + Sirohydrochlorin (R02864, EC 4.99.1.4). Catalysed by uroporphyrin-III C-methyltransferase / precorrin-2 dehydrogenase / sirohydrochlorin ferrochelatase: cysG.

Reaction sequence 13 (genes listed for only part of it):
1) Oxaloacetate + Propanoyl-CoA <=> 2-Methylcitrate. 2-Methylcitrate + CoA <=> Propanoyl-CoA + Oxaloacetate + H2O (R00931, EC 2.3.3.5). Catalysed by 2-methylcitrate synthase: prpC (KU43P_35960).
2) 2-Methylcitrate <=> 2-Methyl-trans-aconitate. Reaction R11263.
3) 2-Methyl-trans-aconitate <=> (Z)-But-2-ene-1,2,3-tricarboxylate. Reaction R11264.
* Alternative to steps 2-3: 2-Methylcitrate <=> (Z)-But-2-ene-1,2,3-tricarboxylate. 2-Methylcitrate <=> (Z)-But-2-ene-1,2,3-tricarboxylate + H2O (R04424, EC 4.2.1.79). Catalysed by 2-methylcitrate dehydratase: prpD (KU43P_35930).
4) (Z)-But-2-ene-1,2,3-tricarboxylate <=> (2S,3R)-3-Hydroxybutane-1,2,3-tricarboxylate. (2S,3R)-3-Hydroxybutane-1,2,3-tricarboxylate <=> (Z)-But-2-ene-1,2,3-tricarboxylate + H2O (R04425, EC 4.2.1.99). Catalysed by aconitate hydratase 2 / 2-methylisocitrate dehydratase: acnB (KU43P_35920); aconitate hydratase A / 2-methylisocitrate dehydratase: acnA (KU43P_37400).
5) (2S,3R)-3-Hydroxybutane-1,2,3-tricarboxylate <=> Succinate. (2S,3R)-3-Hydroxybutane-1,2,3-tricarboxylate <=> Pyruvate + Succinate (R00409, EC 4.1.3.30). Catalysed by isocitrate/methylisocitrate lyase: aceA (KU43P_18680); methylisocitrate lyase: prpB (KU43P_35970).
6) Succinate <=> Fumarate. Quinone + Succinate <=> Hydroquinone + Fumarate (R02164, EC 1.3.5.1). Catalysed by succinate dehydrogenase flavoprotein subunit: sdhA (KU43P_17350); succinate dehydrogenase iron-sulfur subunit: sdhB (KU43P_17360); succinate dehydrogenase cytochrome b subunit: sdhC (KU43P_17330).
7) Fumarate <=> (S)-Malate. (S)-Malate <=> Fumarate + H2O (R01082, EC 4.2.1.2). Catalysed by fumarate hydratase, class II: fumC-2 (KU43P_09760), fumC (KU43P_39860).
8) (S)-Malate <=> Oxaloacetate. (S)-Malate + NAD+ <=> Oxaloacetate + NADH + H+ (R00342, EC 1.1.1.37). Catalysed by malate dehydrogenase: mdh (KU43P_23060). Alternatively: (S)-Malate + Quinone <=> Oxaloacetate + Hydroquinone (R00361, EC 1.1.5.4). Catalysed by malate dehydrogenase (quinone): mqo_1 (KU43P_08120), mqo_2 (KU43P_13270).

Reaction sequence 14:
1) Phosphoenolpyruvate + D-Erythrose 4-phosphate <=> 2-Dehydro-3-deoxy-D-arabino-heptonate 7-phosphate. Phosphoenolpyruvate + D-Erythrose 4-phosphate + H2O <=> 2-Dehydro-3-deoxy-D-arabino-heptonate 7-phosphate + Orthophosphate (R01826, EC 2.5.1.54). Catalysed by 3-deoxy-7-phosphoheptulonate synthase: KU43P_36070.
2) 2-Dehydro-3-deoxy-D-arabino-heptonate 7-phosphate <=> 3-Dehydroquinate. 2-Dehydro-3-deoxy-D-arabino-heptonate 7-phosphate <=> 3-Dehydroquinate + Orthophosphate (R03083, EC 4.2.3.4). Catalysed by 3-dehydroquinate synthase: aroB (KU43P_03080).
3) 3-Dehydroquinate <=> 3-Dehydroshikimate. 3-Dehydroquinate <=> 3-Dehydroshikimate + H2O (R03084, EC 4.2.1.10). Catalysed by 3-dehydroquinate dehydratase II: aroQ (KU43P_06010), aroQ2 (KU43P_32440).
4) 3-Dehydroshikimate <=> Shikimate. Shikimate + NADP+ <=> 3-Dehydroshikimate + NADPH + H+ (R02413, EC 1.1.1.25). Catalysed by shikimate dehydrogenase: aroE_1 (KU43P_00310), aroE_3 (KU43P_32710).
5) Shikimate <=> Shikimate 3-phosphate. ATP + Shikimate <=> ADP + Shikimate 3-phosphate (R02412, EC 2.7.1.71). Catalysed by shikimate kinase: aroK (KU43P_03070).
6) Shikimate 3-phosphate <=> 5-O-(1-Carboxyvinyl)-3-phosphoshikimate. Phosphoenolpyruvate + Shikimate 3-phosphate <=> Orthophosphate + 5-O-(1-Carboxyvinyl)-3-phosphoshikimate (R03460, EC 2.5.1.19). Catalysed by cyclohexadieny/prephenate dehydrogenase / 3-phosphoshikimate 1-carboxyvinyltransferase: aroA (KU43P_39700).
7) 5-O-(1-Carboxyvinyl)-3-phosphoshikimate <=> Chorismate. 5-O-(1-Carboxyvinyl)-3-phosphoshikimate <=> Chorismate + Orthophosphate (R01714, EC 4.2.3.5). Catalysed by chorismate synthase: aroC (KU43P_39230).

Reaction sequence 15:
1) D-Fructose 6-phosphate <=> D-Glucosamine 6-phosphate. L-Glutamine + D-Fructose 6-phosphate <=> L-Glutamate + D-Glucosamine 6-phosphate (R00768, EC 2.6.1.16). Catalysed by glutamine---fructose-6-phosphate transaminase (isomerizing): glmS (KU43P_52760).
2) D-Glucosamine 6-phosphate <=> alpha-D-Glucosamine 1-phosphate. alpha-D-Glucosamine 1-phosphate <=> D-Glucosamine 6-phosphate (R02060, EC 5.4.2.10). Catalysed by phosphoglucosamine mutase: glmM (KU43P_46330).
3) alpha-D-Glucosamine 1-phosphate <=> N-Acetyl-alpha-D-glucosamine 1-phosphate. Acetyl-CoA + alpha-D-Glucosamine 1-phosphate <=> CoA + N-Acetyl-alpha-D-glucosamine 1-phosphate (R05332, EC 2.3.1.157). Catalysed by bifunctional UDP-N-acetylglucosamine pyrophosphorylase / glucosamine-1-phosphate N-acetyltransferase: glmU (KU43P_52780).
4) N-Acetyl-alpha-D-glucosamine 1-phosphate <=> UDP-N-acetyl-alpha-D-glucosamine. UTP + N-Acetyl-alpha-D-glucosamine 1-phosphate <=> Diphosphate + UDP-N-acetyl-alpha-D-glucosamine (R00416, EC 2.7.7.23). Catalysed by bifunctional UDP-N-acetylglucosamine pyrophosphorylase / glucosamine-1-phosphate N-acetyltransferase: glmU.
5) UDP-N-acetyl-alpha-D-glucosamine <=> UDP-N-acetyl-3-(1-carboxyvinyl)-D-glucosamine. Phosphoenolpyruvate + UDP-N-acetyl-alpha-D-glucosamine <=> UDP-N-acetyl-3-(1-carboxyvinyl)-D-glucosamine + Orthophosphate (R00660, EC 2.5.1.7). Catalysed by UDP-N-acetylglucosamine 1-carboxyvinyltransferase: murA (KU43P_09960).
6) UDP-N-acetyl-3-(1-carboxyvinyl)-D-glucosamine <=> UDP-N-acetylmuramate. UDP-N-acetylmuramate + NAD+ <=> UDP-N-acetyl-3-(1-carboxyvinyl)-D-glucosamine + NADH + H+ (R03191, EC 1.3.1.98). Catalysed by UDP-N-acetylmuramate dehydrogenase: murB (KU43P_38630). Alternatively: UDP-N-acetylmuramate + NADP+ <=> UDP-N-acetyl-3-(1-carboxyvinyl)-D-glucosamine + NADPH + H+ (R03192, EC 1.3.1.98). Catalysed by UDP-N-acetylmuramate dehydrogenase: murB.

Reaction sequence 16 (genes listed for only part of it):
1) GTP <=> Formamidopyrimidine nucleoside triphosphate. GTP + H2O <=> Formamidopyrimidine nucleoside triphosphate (R00428, EC 3.5.4.16). Catalysed by GTP cyclohydrolase IA: folE (KU43P_39300); GTP cyclohydrolase IB: folE2 (KU43P_52430).
2) Formamidopyrimidine nucleoside triphosphate <=> 2,5-Diaminopyrimidine nucleoside triphosphate. Formamidopyrimidine nucleoside triphosphate + H2O <=> 2,5-Diaminopyrimidine nucleoside triphosphate + Formate (R05046, EC 3.5.4.16). Catalysed by GTP cyclohydrolase IA: folE; GTP cyclohydrolase IB: folE2.
3) 2,5-Diaminopyrimidine nucleoside triphosphate <=> 2,5-Diamino-6-(5'-triphosphoryl-3',4'-trihydroxy-2'-oxopentyl)-amino-4-oxopyrimidine (R05048, EC 3.5.4.16). Catalysed by GTP cyclohydrolase IA: folE; GTP cyclohydrolase IB: folE2.
4) 2,5-Diamino-6-(5'-triphosphoryl-3',4'-trihydroxy-2'-oxopentyl)-amino-4-oxopyrimidine <=> 7,8-Dihydroneopterin 3'-triphosphate. 7,8-Dihydroneopterin 3'-triphosphate + H2O <=> 2,5-Diamino-6-(5'-triphosphoryl-3',4'-trihydroxy-2'-oxopentyl)-amino-4-oxopyrimidine (R04639, EC 3.5.4.16). Catalysed by GTP cyclohydrolase IA: folE; GTP cyclohydrolase IB: folE2.
5) 7,8-Dihydroneopterin 3'-triphosphate <=> 6-Carboxy-5,6,7,8-tetrahydropterin. Reaction R09959.
6) 6-Carboxy-5,6,7,8-tetrahydropterin <=> 7-Carboxy-7-carbaguanine. 6-Carboxy-5,6,7,8-tetrahydropterin <=> 7-Carboxy-7-carbaguanine + Ammonia (R10002, EC 4.3.99.3). Catalysed by 7-carboxy-7-deazaguanine synthase: queE (KU43P_13010).
7) 7-Carboxy-7-carbaguanine <=> 7-Cyano-7-carbaguanine. 2 ATP + Ammonia + 7-Carboxy-7-carbaguanine <=> 2 AMP + 2 Diphosphate + 7-Cyano-7-carbaguanine (R09978, EC 6.3.4.20). Catalysed by 7-cyano-7-deazaguanine synthase: queC (KU43P_13020).
8) 7-Cyano-7-carbaguanine <=> 7-Aminomethyl-7-carbaguanine. 7-Aminomethyl-7-carbaguanine + 2 NADP+ <=> 7-Cyano-7-carbaguanine + 2 NADPH + 2 H+ (R07605, EC 1.7.1.13). Catalysed by 7-cyano-7-deazaguanine reductase: queF (KU43P_36910).

Reaction sequence 17 (genes listed for only part of it):
1) L-Leucine <=> 4-Methyl-2-oxopentanoate. Reaction R01090.
2) 4-Methyl-2-oxopentanoate + Enzyme N6-(lipoyl)lysine => [Dihydrolipoyllysine-residue (2-methylpropanoyl)transferase] S-(3-methylbutanoyl)dihydrolipoyllysine. 4-Methyl-2-oxopentanoate + Thiamin diphosphate <=> 3-Methyl-1-hydroxybutyl-ThPP + CO2 (R07601, EC 1.2.4.4). Catalysed by 2-oxoisovalerate dehydrogenase E1 component subunit alpha: bkdA1 (KU43P_15120); 2-oxoisovalerate dehydrogenase E1 component subunit beta: bkdA2 (KU43P_15110). Then: 3-Methyl-1-hydroxybutyl-ThPP + Enzyme N6-(lipoyl)lysine <=> [Dihydrolipoyllysine-residue (2-methylpropanoyl)transferase] S-(3-methylbutanoyl)dihydrolipoyllysine + Thiamin diphosphate (R07602, EC 1.2.4.4). Catalysed by 2-oxoisovalerate dehydrogenase E1 component subunit alpha: bkdA1; 2-oxoisovalerate dehydrogenase E1 component subunit beta: bkdA2.
3) [Dihydrolipoyllysine-residue (2-methylpropanoyl)transferase] S-(3-methylbutanoyl)dihydrolipoyllysine <=> 3-Methylbutanoyl-CoA + Enzyme N6-(dihydrolipoyl)lysine. 3-Methylbutanoyl-CoA + Enzyme N6-(dihydrolipoyl)lysine <=> CoA + [Dihydrolipoyllysine-residue (2-methylpropanoyl)transferase] S-(3-methylbutanoyl)dihydrolipoyllysine (R04097, EC 2.3.1.168). Catalysed by 2-oxoisovalerate dehydrogenase E2 component (dihydrolipoyl transacylase): bkdB (KU43P_15100).
4) Enzyme N6-(dihydrolipoyl)lysine <=> Enzyme N6-(lipoyl)lysine. Enzyme N6-(dihydrolipoyl)lysine + NAD+ <=> Enzyme N6-(lipoyl)lysine + NADH + H+ (R07618, EC 1.8.1.4). Catalysed by dihydrolipoyl dehydrogenase: lpdV (KU43P_15090), lpdA (KU43P_17390).
5) From the product of step 3: 3-Methylbutanoyl-CoA <=> 3-Methylcrotonyl-CoA. 3-Methylbutanoyl-CoA + FAD <=> 3-Methylcrotonyl-CoA + FADH2 (R04095, EC 1.3.8.7). Catalysed by acyl-CoA dehydrogenase: KU43P_30370.
6) 3-Methylcrotonyl-CoA <=> 3-Methylglutaconyl-CoA. Reaction R04138.
7) 3-Methylglutaconyl-CoA <=> (S)-3-Hydroxy-3-methylglutaryl-CoA. Reaction R02085.
8) (S)-3-Hydroxy-3-methylglutaryl-CoA <=> Acetoacetate. (S)-3-Hydroxy-3-methylglutaryl-CoA <=> Acetyl-CoA + Acetoacetate (R01360, EC 4.1.3.4). Catalysed by hydroxymethylglutaryl-CoA lyase: KU43P_30560.

Reaction sequence 18:
1) Acetyl-CoA + Oxaloacetate <=> Citrate. Citrate + CoA <=> Acetyl-CoA + H2O + Oxaloacetate (R00351, EC 2.3.3.1, 2.3.3.5). Catalysed by citrate synthase: gltA (KU43P_17320); 2-methylcitrate synthase: prpC.
2) Citrate <=> cis-Aconitate. Citrate <=> cis-Aconitate + H2O (R01325, EC 4.2.1.3). Catalysed by aconitate hydratase 2 / 2-methylisocitrate dehydratase: acnB; aconitate hydratase A / 2-methylisocitrate dehydratase: acnA.
3) cis-Aconitate <=> Isocitrate. Isocitrate <=> cis-Aconitate + H2O (R01900, EC 4.2.1.3). Catalysed by aconitate hydratase 2 / 2-methylisocitrate dehydratase: acnB; aconitate hydratase A / 2-methylisocitrate dehydratase: acnA.
4) Isocitrate <=> Glyoxylate. Isocitrate <=> Succinate + Glyoxylate (R00479, EC 4.1.3.1). Catalysed by isocitrate/methylisocitrate lyase: aceA.
5) Acetyl-CoA + Glyoxylate <=> (S)-Malate. (S)-Malate + CoA <=> Acetyl-CoA + H2O + Glyoxylate (R00472, EC 2.3.3.9). Catalysed by malate synthase: glcB_1 (KU43P_20280), glcB_2 (KU43P_49270).
6) (S)-Malate <=> Oxaloacetate. Reaction R00342 (mdh), as in step 8 of reaction sequence 13.

Reaction sequence 19 (genes listed for only part of it):
1) D-Erythrose 4-phosphate <=> 4-Phospho-D-erythronate. Reaction R01825.
2) 4-Phospho-D-erythronate <=> 2-Oxo-3-hydroxy-4-phosphobutanoate. 4-Phospho-D-erythronate + NAD+ <=> 2-Oxo-3-hydroxy-4-phosphobutanoate + NADH + H+ (R04210, EC 1.1.1.290). Catalysed by erythronate-4-phosphate dehydrogenase: pdxB (KU43P_37350).
3) 2-Oxo-3-hydroxy-4-phosphobutanoate <=> O-Phospho-4-hydroxy-L-threonine. O-Phospho-4-hydroxy-L-threonine + 2-Oxoglutarate <=> 2-Oxo-3-hydroxy-4-phosphobutanoate + L-Glutamate (R05085, EC 2.6.1.52). Catalysed by phosphoserine aminotransferase: serC (KU43P_39720).
4) O-Phospho-4-hydroxy-L-threonine <=> 2-Amino-3-oxo-4-phosphonooxybutyrate. O-Phospho-4-hydroxy-L-threonine + NAD+ <=> 2-Amino-3-oxo-4-phosphonooxybutyrate + NADH + H+ (R05681, EC 1.1.1.262). Catalysed by 4-hydroxythreonine-4-phosphate dehydrogenase: pdxA (KU43P_48820).
5) 2-Amino-3-oxo-4-phosphonooxybutyrate <=> 3-Amino-2-oxopropyl phosphate. 2-Amino-3-oxo-4-phosphonooxybutyrate <=> 3-Amino-2-oxopropyl phosphate + CO2 (R07406, EC 1.1.1.262). Catalysed by 4-hydroxythreonine-4-phosphate dehydrogenase: pdxA.
6) 3-Amino-2-oxopropyl phosphate <=> Pyridoxine phosphate. 3-Amino-2-oxopropyl phosphate + 1-Deoxy-D-xylulose 5-phosphate <=> Pyridoxine phosphate + Orthophosphate + 2 H2O (R05838, EC 2.6.99.2). Catalysed by pyridoxine 5-phosphate synthase: pdxJ (KU43P_42640).
7) Pyridoxine phosphate <=> Pyridoxal phosphate. Pyridoxine phosphate + Oxygen <=> Hydrogen peroxide + Pyridoxal phosphate (R00278, EC 1.4.3.5). Catalysed by pyridoxamine 5'-phosphate oxidase: pdxH (KU43P_41810).

Reaction sequence 20:
1) UDP <=> dUDP. dUDP + Thioredoxin disulfide + H2O <=> Thioredoxin + UDP (R02018, EC 1.17.4.1). Catalysed by ribonucleoside-diphosphate reductase alpha chain: nrdA (KU43P_41140).
2) dUDP <=> dUTP. ATP + dUDP <=> ADP + dUTP (R02331, EC 2.7.4.6). Catalysed by nucleoside-diphosphate kinase: ndk (KU43P_09160).
3) dUTP <=> dUMP. dUTP + H2O <=> dUMP + Diphosphate (R02100, EC 3.6.1.23). Catalysed by dUTP diphosphatase: dut (KU43P_51680).
4) dUMP <=> dTMP. dUMP + 5,10-Methylenetetrahydrofolate <=> Dihydrofolate + dTMP (R02101, EC 2.1.1.45). Catalysed by thymidylate synthase: thyA (KU43P_02430).
5) dTMP <=> dTDP. ATP + dTMP <=> ADP + dTDP (R02094, EC 2.7.4.9). Catalysed by dTMP kinase: tmk (KU43P_38480).
6) dTDP <=> dTTP. ATP + dTDP <=> ADP + dTTP (R02093, EC 2.7.4.6). Catalysed by nucleoside-diphosphate kinase: ndk.

Reaction sequence 21 (genes listed for only part of it):
1) Betaine <=> N,N-Dimethylglycine. Reaction R13016.
2) N,N-Dimethylglycine <=> Sarcosine. N,N-Dimethylglycine + 2 Oxidized ferredoxin + H2O <=> Sarcosine + Formaldehyde + 2 Reduced ferredoxin + 2 H+ (R13028, EC 1.5.7.3). Catalysed by N,N-dimethylglycine/sarcosine dehydrogenase: dgcA (KU43P_49710).
3) Sarcosine <=> Glycine. Sarcosine + H2O + Oxygen <=> Glycine + Formaldehyde + Hydrogen peroxide (R00610, EC 1.5.3.1). Catalysed by sarcosine oxidase, subunit beta: soxB-1 (KU43P_49590); sarcosine oxidase, subunit delta: soxD (KU43P_49580); sarcosine oxidase, subunit gamma: soxG-1 (KU43P_49560). Alternatively: Sarcosine + Tetrahydrofolate + Oxygen <=> Glycine + 5,10-Methylenetetrahydrofolate + Hydrogen peroxide (R12967, EC 1.5.3.24). Catalysed by sarcosine oxidase, subunit beta: soxB-1; sarcosine oxidase, subunit delta: soxD; sarcosine oxidase, subunit gamma: soxG-1. Alternatively: Sarcosine + 2 Oxidized ferredoxin + H2O <=> Glycine + Formaldehyde + 2 Reduced ferredoxin + 2 H+ (R13029, EC 1.5.7.3). Catalysed by N,N-dimethylglycine/sarcosine dehydrogenase: dgcA.
4) Glycine <=> L-Serine. 5,10-Methylenetetrahydrofolate + Glycine + H2O <=> Tetrahydrofolate + L-Serine (R00945, EC 2.1.2.1). Catalysed by glycine hydroxymethyltransferase: glyA2_1 (KU43P_07110), glyA2_2 (KU43P_49600).
5) L-Serine <=> Pyruvate. L-Serine <=> Pyruvate + Ammonia (R00220, EC 4.3.1.17, 4.3.1.19). Catalysed by L-serine dehydratase: sdaA (KU43P_10170), sdaB_1 (KU43P_24440), sdaB_2 (KU43P_49830); threonine dehydratase: KU43P_07720.

Reaction sequence 22 (genes listed for only part of it):
1) L-Lysine <=> 5-Aminopentanamide. Reaction R00449.
2) 5-Aminopentanamide <=> 5-Aminopentanoate. 5-Aminopentanamide + H2O <=> 5-Aminopentanoate + Ammonia (R02273, EC 3.5.1.30). Catalysed by 5-aminopentanamidase: KU43P_49020.
3) 5-Aminopentanoate <=> 5-Oxopentanoate. Reaction R02274.
4) 5-Oxopentanoate <=> Glutarate. 5-Oxopentanoate + NAD+ + H2O <=> Glutarate + NADH + H+ (R02401, EC 1.2.1.20). Catalysed by succinate-semialdehyde dehydrogenase / glutarate-semialdehyde dehydrogenase: gabD (KU43P_50720).
5) Glutarate + 2-Oxoglutarate <=> (S)-2-Hydroxyglutarate + Succinate. Glutarate + 2-Oxoglutarate + Oxygen <=> (S)-2-Hydroxyglutarate + Succinate + CO2 (R12216, EC 1.14.11.64). Catalysed by glutarate dioxygenase: csiD (KU43P_22680).
6) (S)-2-Hydroxyglutarate <=> 2-Oxoglutarate. Reaction R12217.
7) From the product of step 4: Glutarate <=> Glutaryl-CoA. Reaction R13035.
8) Glutaryl-CoA <=> Crotonoyl-CoA. Reaction R02488.
9) Crotonoyl-CoA <=> (S)-3-Hydroxybutanoyl-CoA. Reaction R03026 (KU43P_25890, fadB), as in step 26 of reaction sequence 1.
10) (S)-3-Hydroxybutanoyl-CoA <=> Acetoacetyl-CoA. Reaction R01975 (fadB, KU43P_21870), as in step 27 of reaction sequence 1.
11) Acetoacetyl-CoA <=> Acetyl-CoA. Reaction R00238 (KU43P_06230), as in step 28 of reaction sequence 1.

Reaction sequence 23 (genes listed for only part of it):
1) Chorismate <=> Anthranilate. Chorismate + Ammonia <=> Anthranilate + Pyruvate + H2O (R00985, EC 4.1.3.27). Catalysed by anthranilate synthase component I: trpE (KU43P_48670); anthranilate synthase component II: trpG (KU43P_48650). Alternatively: Chorismate + L-Glutamine <=> Anthranilate + Pyruvate + L-Glutamate (R00986, EC 4.1.3.27). Catalysed by anthranilate synthase component I: trpE; anthranilate synthase component II: trpG.
2) Anthranilate <=> N-(5-Phospho-D-ribosyl)anthranilate. Reaction R01073.
3) N-(5-Phospho-D-ribosyl)anthranilate <=> 1-(2-Carboxyphenylamino)-1-deoxy-D-ribulose 5-phosphate (R03509, EC 5.3.1.24). Catalysed by phosphoribosylanthranilate isomerase: trpF (KU43P_38180).
4) 1-(2-Carboxyphenylamino)-1-deoxy-D-ribulose 5-phosphate <=> Indoleglycerol phosphate. 1-(2-Carboxyphenylamino)-1-deoxy-D-ribulose 5-phosphate <=> Indoleglycerol phosphate + CO2 + H2O (R03508, EC 4.1.1.48). Catalysed by indole-3-glycerol phosphate synthase: trpC (KU43P_48630).
5) Indoleglycerol phosphate <=> L-Tryptophan. L-Serine + Indoleglycerol phosphate <=> L-Tryptophan + D-Glyceraldehyde 3-phosphate + H2O (R02722, EC 4.2.1.20). Catalysed by tryptophan synthase alpha chain: trpA (KU43P_00380).

Reaction sequence 24:
1) L-Glutamate <=> N-Acetyl-L-glutamate. Acetyl-CoA + L-Glutamate <=> CoA + N-Acetyl-L-glutamate (R00259, EC 2.3.1.1). Catalysed by glutamate N-acetyltransferase / amino-acid N-acetyltransferase: argJ (KU43P_43930); amino-acid N-acetyltransferase: argA (KU43P_01950).
2) N-Acetyl-L-glutamate <=> N-Acetyl-L-glutamate 5-phosphate. ATP + N-Acetyl-L-glutamate <=> ADP + N-Acetyl-L-glutamate 5-phosphate (R02649, EC 2.7.2.8). Catalysed by acetylglutamate kinase: argB (KU43P_51700).
3) N-Acetyl-L-glutamate 5-phosphate <=> N-Acetyl-L-glutamate 5-semialdehyde. N-Acetyl-L-glutamate 5-semialdehyde + Orthophosphate + NADP+ <=> N-Acetyl-L-glutamate 5-phosphate + NADPH + H+ (R03443, EC 1.2.1.38). Catalysed by N-acetyl-gamma-glutamyl-phosphate reductase: argC_1 (KU43P_31180), argC_2 (KU43P_48530).
4) N-Acetyl-L-glutamate 5-semialdehyde <=> N-Acetylornithine. N-Acetylornithine + 2-Oxoglutarate <=> N-Acetyl-L-glutamate 5-semialdehyde + L-Glutamate (R02283, EC 2.6.1.11). Catalysed by acetylornithine/N-succinyldiaminopimelate aminotransferase: KU43P_49100.
5) N-Acetylornithine <=> L-Ornithine. N-Acetylornithine + L-Glutamate <=> L-Ornithine + N-Acetyl-L-glutamate (R02282, EC 2.3.1.35). Catalysed by glutamate N-acetyltransferase / amino-acid N-acetyltransferase: argJ.

Reaction sequence 25:
1) IMP <=> Xanthosine 5'-phosphate. IMP + NAD+ + H2O <=> Xanthosine 5'-phosphate + NADH + H+ (R01130, EC 1.1.1.205). Catalysed by IMP dehydrogenase: guaB (KU43P_10570).
2) Xanthosine 5'-phosphate <=> GMP. ATP + Xanthosine 5'-phosphate + Ammonia <=> AMP + Diphosphate + GMP (R01230, EC 6.3.5.2). Catalysed by GMP synthase (glutamine-hydrolysing): guaA (KU43P_10580). Alternatively: ATP + Xanthosine 5'-phosphate + L-Glutamine + H2O <=> AMP + Diphosphate + GMP + L-Glutamate (R01231, EC 6.3.5.2). Catalysed by GMP synthase (glutamine-hydrolysing): guaA.
3) GMP <=> GDP. ATP + GMP <=> ADP + GDP (R00332, EC 2.7.4.8). Catalysed by guanylate kinase: gmk (KU43P_51760).
4) GDP <=> GTP. ATP + GDP <=> ADP + GTP (R00330, EC 2.7.4.6). Catalysed by nucleoside-diphosphate kinase: ndk.

Reaction sequence 26:
1) UMP <=> UDP. ATP + UMP <=> ADP + UDP (R00158, EC 2.7.4.22). Catalysed by uridylate kinase: pyrH (KU43P_11570).
2) UDP <=> UTP. ATP + UDP <=> ADP + UTP (R00156, EC 2.7.4.6). Catalysed by nucleoside-diphosphate kinase: ndk.
3) UTP <=> CTP. ATP + UTP + Ammonia <=> ADP + Orthophosphate + CTP (R00571, EC 6.3.4.2). Catalysed by CTP synthase: pyrG (KU43P_11730). Alternatively: ATP + UTP + L-Glutamine + H2O <=> ADP + Orthophosphate + CTP + L-Glutamate (R00573, EC 6.3.4.2). Catalysed by CTP synthase: pyrG.
4) CTP <=> CDP. ATP + CDP <=> ADP + CTP (R00570, EC 2.7.4.6). Catalysed by nucleoside-diphosphate kinase: ndk.

Reaction sequence 27 (genes listed for only part of it):
1) L-Histidine <=> Urocanate. L-Histidine <=> Urocanate + Ammonia (R01168, EC 4.3.1.3). Catalysed by histidine ammonia-lyase: hutH-1 (KU43P_03280), hutH-2 (KU43P_03720), hutH (KU43P_03730).
2) Urocanate <=> 4-Imidazolone-5-propanoate. 4-Imidazolone-5-propanoate <=> Urocanate + H2O (R02914, EC 4.2.1.49). Catalysed by urocanate hydratase: hutU (KU43P_03680).
3) 4-Imidazolone-5-propanoate <=> N-Formimino-L-glutamate. 4-Imidazolone-5-propanoate + H2O <=> N-Formimino-L-glutamate (R02288, EC 3.5.2.7). Catalysed by imidazolonepropionase: hutI (KU43P_03740).
4) N-Formimino-L-glutamate <=> N-Formyl-L-glutamate. Reaction R02286.
5) N-Formyl-L-glutamate <=> L-Glutamate. N-Formyl-L-glutamate + H2O <=> Formate + L-Glutamate (R00525, EC 3.5.1.68). Catalysed by N-formylglutamate deformylase: KU43P_03750.
* Alternative to steps 4-5: N-Formimino-L-glutamate <=> L-Glutamate. N-Formimino-L-glutamate + H2O <=> L-Glutamate + Formamide (R02285, EC 3.5.3.8). Catalysed by formiminoglutamase: hutG (KU43P_21510).

Reaction sequence 28:
1) D-Fructose 6-phosphate + D-Glyceraldehyde 3-phosphate <=> D-Erythrose 4-phosphate + D-Xylulose 5-phosphate (R01067, EC 2.2.1.1). Catalysed by transketolase: tktA (KU43P_04430).
2) D-Erythrose 4-phosphate + D-Fructose 6-phosphate <=> Sedoheptulose 7-phosphate + D-Glyceraldehyde 3-phosphate. Sedoheptulose 7-phosphate + D-Glyceraldehyde 3-phosphate <=> D-Erythrose 4-phosphate + D-Fructose 6-phosphate (R08575, EC 2.2.1.2). Catalysed by transaldolase: tal (KU43P_36840).
3) Sedoheptulose 7-phosphate + D-Glyceraldehyde 3-phosphate <=> D-Ribose 5-phosphate + D-Xylulose 5-phosphate (R01641, EC 2.2.1.1). Catalysed by transketolase: tktA.
4) D-Xylulose 5-phosphate <=> D-Ribulose 5-phosphate. D-Ribulose 5-phosphate <=> D-Xylulose 5-phosphate (R01529, EC 5.1.3.1). Catalysed by ribulose-phosphate 3-epimerase: rpe (KU43P_48690).
5) D-Ribulose 5-phosphate <=> D-Ribose 5-phosphate. D-Ribose 5-phosphate <=> D-Ribulose 5-phosphate (R01056, EC 5.3.1.6). Catalysed by ribose 5-phosphate isomerase A: rpiA (KU43P_02340).

Reaction sequence 29:
1) Pimeloyl-[acyl-carrier protein] <=> 8-Amino-7-oxononanoate. Pimeloyl-[acyl-carrier protein] + L-Alanine <=> 8-Amino-7-oxononanoate + Acyl-carrier protein + CO2 (R10124, EC 2.3.1.47). Catalysed by 8-amino-7-oxononanoate synthase: bioF (KU43P_49200).
2) New starting compound: Pimeloyl-CoA <=> 8-Amino-7-oxononanoate. Pimeloyl-CoA + L-Alanine <=> 8-Amino-7-oxononanoate + CoA + CO2 (R03210, EC 2.3.1.47). Catalysed by 8-amino-7-oxononanoate synthase: bioF.
3) 8-Amino-7-oxononanoate <=> 7,8-Diaminononanoate. S-Adenosyl-L-methionine + 8-Amino-7-oxononanoate <=> S-Adenosyl-4-methylthio-2-oxobutanoate + 7,8-Diaminononanoate (R03231, EC 2.6.1.62). Catalysed by adenosylmethionine---8-amino-7-oxononanoate aminotransferase: bioA (KU43P_04220).
4) 7,8-Diaminononanoate <=> Dethiobiotin. ATP + 7,8-Diaminononanoate + CO2 <=> ADP + Orthophosphate + Dethiobiotin (R03182, EC 6.3.3.3). Catalysed by dethiobiotin synthetase: bioD (KU43P_49170).
5) Dethiobiotin <=> Biotin. Dethiobiotin + Sulfur donor + 2 S-Adenosyl-L-methionine + 2 e- + 2 H+ <=> Biotin + 2 L-Methionine + 2 5'-Deoxyadenosine (R01078, EC 2.8.1.6). Catalysed by biotin synthase: bioB (KU43P_49210).

Reaction sequence 30 (genes listed for only part of it):
1) trans-Cinnamate <=> cis-3-(3-Carboxyethenyl)-3,5-cyclohexadiene-1,2-diol. Reaction R06783.
2) cis-3-(3-Carboxyethenyl)-3,5-cyclohexadiene-1,2-diol <=> trans-2,3-Dihydroxycinnamate. Reaction R06785.
3) From the substrate of step 1: trans-Cinnamate <=> trans-3-Hydroxycinnamate. Reaction R06781.
4) trans-3-Hydroxycinnamate <=> trans-2,3-Dihydroxycinnamate. trans-3-Hydroxycinnamate + Oxygen + NADH + H+ <=> trans-2,3-Dihydroxycinnamate + H2O + NAD+ (R06787, EC 1.14.13.127). Catalysed by 3-(3-hydroxy-phenyl)propionate hydroxylase: mhpA_1 (KU43P_25850), mhpA_2 (KU43P_30520).
5) trans-2,3-Dihydroxycinnamate <=> 2-Hydroxy-6-ketononatrienedioate. trans-2,3-Dihydroxycinnamate + Oxygen <=> 2-Hydroxy-6-ketononatrienedioate (R06788, EC 1.13.11.16). Catalysed by 2,3-dihydroxyphenylpropionate 1,2-dioxygenase: mhpB (KU43P_25840).
6) 2-Hydroxy-6-ketononatrienedioate <=> 2-Hydroxy-2,4-pentadienoate. Reaction R06789.
7) 2-Hydroxy-2,4-pentadienoate <=> 4-Hydroxy-2-oxopentanoate. 2-Hydroxy-2,4-pentadienoate + H2O <=> 4-Hydroxy-2-oxopentanoate (R02601, EC 4.2.1.80). Catalysed by 2-keto-4-pentenoate hydratase: mhpD (KU43P_25820).
8) 4-Hydroxy-2-oxopentanoate <=> Acetaldehyde. Acetaldehyde + Pyruvate <=> 4-Hydroxy-2-oxopentanoate (R00750, EC 4.1.3.39). Catalysed by 4-hydroxy 2-oxovalerate aldolase: mhpE_2 (KU43P_25800); 4-hydroxy-2-oxovalerate/4-hydroxy-2-oxohexanoate aldolase: mhpE_1 (KU43P_19460).
9) Acetaldehyde <=> Acetyl-CoA. Acetaldehyde + CoA + NAD+ <=> Acetyl-CoA + NADH + H+ (R00228, EC 1.2.1.10). Catalysed by acetaldehyde dehydrogenase: mhpF_2 (KU43P_25810); acetaldehyde/propanal dehydrogenase: mhpF_1 (KU43P_19450).

Reaction sequence 31 (genes listed for only part of it):
1) Sedoheptulose 7-phosphate <=> D-glycero-beta-D-manno-Heptose 7-phosphate (R05645, EC 5.3.1.28). Catalysed by D-sedoheptulose 7-phosphate isomerase: gmhA (KU43P_44150).
2) D-glycero-beta-D-manno-Heptose 7-phosphate <=> D-glycero-beta-D-manno-Heptose 1,7-bisphosphate. ATP + D-glycero-beta-D-manno-Heptose 7-phosphate <=> ADP + D-glycero-beta-D-manno-Heptose 1,7-bisphosphate (R05646, EC 2.7.1.167). Catalysed by D-beta-D-heptose 7-phosphate kinase / D-beta-D-heptose 1-phosphate adenosyltransferase: hldE (KU43P_04770).
3) D-glycero-beta-D-manno-Heptose 1,7-bisphosphate <=> D-glycero-beta-D-manno-Heptose 1-phosphate. Reaction R05647.
4) D-glycero-beta-D-manno-Heptose 1-phosphate <=> ADP-D-glycero-beta-D-manno-heptose. ATP + D-glycero-beta-D-manno-Heptose 1-phosphate <=> Diphosphate + ADP-D-glycero-beta-D-manno-heptose (R05644, EC 2.7.7.70). Catalysed by D-beta-D-heptose 7-phosphate kinase / D-beta-D-heptose 1-phosphate adenosyltransferase: hldE.
5) ADP-D-glycero-beta-D-manno-heptose <=> ADP-L-glycero-beta-D-manno-heptose (R05176, EC 5.1.3.20). Catalysed by ADP-L-glycero-D-manno-heptose 6-epimerase: hldD (KU43P_25860).

Reaction sequence 32:
1) Sulfate <=> Adenylyl sulfate. ATP + Sulfate <=> Diphosphate + Adenylyl sulfate (R00529, EC 2.7.7.4). Catalysed by bifunctional enzyme CysN/CysC: C (KU43P_44400); sulfate adenylyltransferase subunit 2: cysD (KU43P_44410).
2) Adenylyl sulfate <=> 3'-Phosphoadenylyl sulfate. ATP + Adenylyl sulfate <=> ADP + 3'-Phosphoadenylyl sulfate (R00509, EC 2.7.1.25). Catalysed by bifunctional enzyme CysN/CysC: C.

Name of this pathway: Metabolic pathways - Pseudomonas sp. KU43P
KEGG pathway pskp01100
